Metabolic pathways - Sphingomonas sp. AAP5 (part 7 of 8)
KEGG pathway saap01100
Organism: Sphingomonas sp. AAP5 (Prokaryotes > Bacteria > Alphaproteobacteria > Sphingomonas)
Genes are placed on KEGG's reference pathway by orthology. The organism may not use every step.

Further reactions
4-Hydroxybenzoate <=> 3,4-Dihydroxybenzoate. 4-Hydroxybenzoate + Oxygen + NADPH + H+ <=> 3,4-Dihydroxybenzoate + NADP+ + H2O (R01298, EC 1.14.13.2). Catalysed by p-hydroxybenzoate 3-monooxygenase: pobA (E2E30_05190).
2-Polyprenyl-6-methoxyphenol <=> 2-Polyprenyl-6-methoxy-1,4-benzoquinone. 2-Polyprenyl-6-methoxyphenol + Oxygen <=> 2-Polyprenyl-6-methoxy-1,4-benzoquinone + H2O (R08773, EC 1.14.13.-). Catalysed by 2-octaprenyl-6-methoxyphenol hydroxylase: E2E30_15060.
2-Polyprenyl-6-methoxy-1,4-benzoquinone <=> 2-Polyprenyl-3-methyl-6-methoxy-1,4-benzoquinone. 2-Polyprenyl-6-methoxy-1,4-benzoquinone + S-Adenosyl-L-methionine <=> 2-Polyprenyl-3-methyl-6-methoxy-1,4-benzoquinone + S-Adenosyl-L-homocysteine (R08774). Catalysed by demethylmenaquinone methyltransferase / 2-methoxy-6-polyprenyl-1,4-benzoquinol methylase: E2E30_18605.
2-Polyprenyl-3-methyl-6-methoxy-1,4-benzoquinone <=> 2-Polyprenyl-3-methyl-5-hydroxy-6-methoxy-1,4-benzoquinone. 2-Polyprenyl-3-methyl-6-methoxy-1,4-benzoquinone + Reduced acceptor + Oxygen <=> 2-Polyprenyl-3-methyl-5-hydroxy-6-methoxy-1,4-benzoquinone + Acceptor + H2O (R08775, EC 1.14.13.-). Catalysed by 3-demethoxyubiquinol 3-hydroxylase: E2E30_13890.
Links Ubiquinol and Ubiquinone. 2 Ubiquinol + Oxygen + 4 H+ <=> 2 Ubiquinone + 2 H2O + 4 H+ (R11325, EC 7.1.1.7). Catalysed by cytochrome bd ubiquinol oxidase subunit I: E2E30_06370, E2E30_18980; cytochrome bd ubiquinol oxidase subunit II: cydB (E2E30_06375), cydB (E2E30_18975).
Links Ubiquinol and Ubiquinone. 2 Ubiquinol + Oxygen + 8 H+ <=> 2 Ubiquinone + 2 H2O + 8 H+ (R11335, EC 7.1.1.3). Catalysed by cytochrome o ubiquinol oxidase subunit II: cyoA (E2E30_00545), cyoA (E2E30_06680), E2E30_12880; cytochrome o ubiquinol oxidase subunit I: cyoB (E2E30_00550), cyoB (E2E30_06685), E2E30_12875.
meso-2,6-Diaminoheptanedioate <=> UDP-N-acetylmuramoyl-L-alanyl-gamma-D-glutamyl-meso-2,6-diaminopimelate. ATP + UDP-N-acetylmuramoyl-L-alanyl-D-glutamate + meso-2,6-Diaminoheptanedioate <=> ADP + Orthophosphate + UDP-N-acetylmuramoyl-L-alanyl-gamma-D-glutamyl-meso-2,6-diaminopimelate (R02788, EC 6.3.2.13). Catalysed by UDP-N-acetylmuramoyl-L-alanyl-D-glutamate--2,6-diaminopimelate ligase: E2E30_11760.
UDP-N-acetylmuramoyl-L-alanyl-gamma-D-glutamyl-meso-2,6-diaminopimelate <=> UDP-N-acetylmuramoyl-L-alanyl-D-glutamyl-6-carboxy-L-lysyl-D-alanyl-D-alanine. ATP + UDP-N-acetylmuramoyl-L-alanyl-gamma-D-glutamyl-meso-2,6-diaminopimelate + D-Alanyl-D-alanine <=> ADP + Orthophosphate + UDP-N-acetylmuramoyl-L-alanyl-D-glutamyl-6-carboxy-L-lysyl-D-alanyl-D-alanine (R04617, EC 6.3.2.10). Catalysed by UDP-N-acetylmuramoyl-tripeptide--D-alanyl-D-alanine ligase: E2E30_11755.
UDP-N-acetylmuramoyl-L-alanyl-D-glutamyl-6-carboxy-L-lysyl-D-alanyl-D-alanine <=> Undecaprenyl-diphospho-N-acetylmuramoyl-L-alanyl-D-glutamyl-meso-2,6-diaminopimeloyl-D-alanyl-D-alanine. UDP-N-acetylmuramoyl-L-alanyl-D-glutamyl-6-carboxy-L-lysyl-D-alanyl-D-alanine + di-trans,poly-cis-Undecaprenyl phosphate <=> UMP + Undecaprenyl-diphospho-N-acetylmuramoyl-L-alanyl-D-glutamyl-meso-2,6-diaminopimeloyl-D-alanyl-D-alanine (R05630, EC 2.7.8.13). Catalysed by phospho-N-acetylmuramoyl-pentapeptide-transferase: E2E30_11750.
Undecaprenyl-diphospho-N-acetylmuramoyl-L-alanyl-D-glutamyl-meso-2,6-diaminopimeloyl-D-alanyl-D-alanine <=> Undecaprenyl-diphospho-N-acetylmuramoyl-(N-acetylglucosamine)-L-alanyl-D-glutamyl-meso-2,6-diaminopimeloyl-D-alanyl-D-alanine. Undecaprenyl-diphospho-N-acetylmuramoyl-L-alanyl-D-glutamyl-meso-2,6-diaminopimeloyl-D-alanyl-D-alanine + UDP-N-acetyl-alpha-D-glucosamine <=> Undecaprenyl-diphospho-N-acetylmuramoyl-(N-acetylglucosamine)-L-alanyl-D-glutamyl-meso-2,6-diaminopimeloyl-D-alanyl-D-alanine + UDP (R05032, EC 2.4.1.227). Catalysed by UDP-N-acetylglucosamine--N-acetylmuramyl-(pentapeptide) pyrophosphoryl-undecaprenol N-acetylglucosamine transferase: murG (E2E30_11735).
UDP-glucose <=> D-Glucose 1-phosphate. UDP-glucose + H2O <=> UMP + D-Glucose 1-phosphate (R00287, EC 3.6.1.9). Catalysed by nucleoside triphosphate diphosphatase: mazG.
Sucrose <=> D-Glucose + D-Fructose. Sucrose + H2O <=> D-Fructose + D-Glucose (R00801, EC 3.2.1.20). Catalysed by alpha-glucosidase: E2E30_06890, E2E30_06900, E2E30_18160.
D-Glucose <=> Sucrose. D-Glucose + Levan <=> Sucrose + Levan (R05140, EC 2.4.1.10). Catalysed by levansucrase: E2E30_02860.
UDP-glucose <=> alpha,alpha'-Trehalose 6-phosphate. UDP-glucose + alpha-D-Glucose 6-phosphate <=> UDP + alpha,alpha'-Trehalose 6-phosphate (R02737, EC 2.4.1.15). Catalysed by trehalose 6-phosphate synthase: E2E30_13815.
alpha,alpha'-Trehalose 6-phosphate <=> alpha,alpha-Trehalose. alpha,alpha'-Trehalose 6-phosphate + H2O <=> alpha,alpha-Trehalose + Orthophosphate (R02778, EC 3.1.3.12). Catalysed by trehalose 6-phosphate phosphatase: otsB (E2E30_13825).
Cellobiose <=> D-Glucose. Cellobiose + H2O <=> 2 D-Glucose (R00306, EC 3.2.1.21). Catalysed by beta-glucosidase: E2E30_05220, E2E30_05415, bglX, E2E30_09715, E2E30_10235, E2E30_12810, E2E30_12830, E2E30_16795; beta-glucosidase: E2E30_17810, E2E30_17820.
Cellodextrin <=> Cellobiose. Cellodextrin + (n-2) H2O <=> (n-2) D-Glucose + Cellobiose (R02887, EC 3.2.1.21). Catalysed by beta-glucosidase: E2E30_05220, E2E30_05415, bglX, E2E30_09715, E2E30_10235, E2E30_12810, E2E30_12830, E2E30_16795; beta-glucosidase: E2E30_17810, E2E30_17820.
beta-D-Glucoside <=> D-Glucose. beta-D-Glucoside + H2O <=> D-Glucose + ROH (R03527, EC 3.2.1.21). Catalysed by beta-glucosidase: E2E30_05220, E2E30_05415, bglX, E2E30_09715, E2E30_10235, E2E30_12810, E2E30_12830, E2E30_16795; beta-glucosidase: E2E30_17810, E2E30_17820.
D-Glucuronolactone <=> D-Glucarate. D-Glucuronolactone + NAD+ + 2 H2O <=> D-Glucarate + NADH + H+ (R02957, EC 1.2.1.3). Catalysed by aldehyde dehydrogenase (NAD+): E2E30_02755, E2E30_04370.
O-Succinyl-L-homoserine <=> L-Homocysteine. O-Succinyl-L-homoserine + Hydrogen sulfide <=> L-Homocysteine + Succinate (R01288, EC 2.5.1.-). Catalysed by O-succinylhomoserine sulfhydrylase: E2E30_11060.
Indole-3-acetaldehyde <=> Indole-3-acetate. Indole-3-acetaldehyde + NAD+ + H2O <=> Indole-3-acetate + NADH + H+ (R02678, EC 1.2.1.3). Catalysed by aldehyde dehydrogenase (NAD+): E2E30_02755, E2E30_04370.
(Indol-3-yl)acetamide <=> Indole-3-acetate. (Indol-3-yl)acetamide + H2O <=> Indole-3-acetate + Ammonia (R03096, EC 3.5.1.4). Catalysed by amidase: E2E30_01770, E2E30_10015.
L-Formylkynurenine <=> Formylanthranilate. L-Formylkynurenine + H2O <=> Formylanthranilate + L-Alanine (R03936, EC 3.7.1.3). Catalysed by kynureninase: kynU.
Anthranilate <=> L-Kynurenine. L-Kynurenine + H2O <=> Anthranilate + L-Alanine (R00987, EC 3.7.1.3). Catalysed by kynureninase: kynU.
3-Hydroxyanthranilate <=> Cinnavalininate. 2 3-Hydroxyanthranilate + 4 Oxygen <=> Cinnavalininate + 2 Superoxide + 2 Hydrogen peroxide + 2 H+ (R02670, EC 1.11.1.21, 1.11.1.6). Catalysed by catalase: E2E30_02250, E2E30_19320; catalase-peroxidase: katG.
Nicotinate D-ribonucleotide <=> Nicotinate. Nicotinate D-ribonucleotide + Diphosphate + ADP + Orthophosphate <=> Nicotinate + 5-Phospho-alpha-D-ribose 1-diphosphate + ATP + H2O + H+ (R01724, EC 6.3.4.21). Catalysed by nicotinate phosphoribosyltransferase: pncB (E2E30_05560).
Nicotinate <=> Nicotinamide. Nicotinamide + H2O <=> Nicotinate + Ammonia (R01268, EC 3.5.1.19). Catalysed by nicotinamidase/pyrazinamidase: E2E30_05570.
Nicotinate D-ribonucleotide <=> Deamino-NAD+. Deamino-NAD+ + H2O <=> AMP + Nicotinate D-ribonucleotide (R03004, EC 3.6.1.22, 3.6.1.9). Catalysed by NAD+ diphosphatase: nudC (E2E30_00675); nucleoside triphosphate diphosphatase: mazG.
Nicotinate D-ribonucleotide <=> Nicotinate D-ribonucleoside. Nicotinate D-ribonucleotide + H2O <=> Nicotinate D-ribonucleoside + Orthophosphate (R03346, EC 3.1.3.5). Catalysed by 5'/3'-nucleotidase: surE.
NAD+ <=> NADP+. ATP + NAD+ <=> ADP + NADP+ (R00104, EC 2.7.1.23). Catalysed by NAD+ kinase: E2E30_04130.
NAD+ <=> Nicotinamide. NAD+ + Histone N6-acetyl-L-lysine + H2O <=> Nicotinamide + Histone-L-lysine + O-Acetyl-ADP-ribose + H+ (R10633, EC 2.3.1.286). Catalysed by NAD-dependent protein deacetylase/lipoamidase: E2E30_12685.
NAD+ <=> Nicotinamide. NAD+ + Protein N6-acetyl-L-lysine + H2O <=> Nicotinamide + Protein lysine + O-Acetyl-ADP-ribose + H+ (R10634, EC 2.3.1.286). Catalysed by NAD-dependent protein deacetylase/lipoamidase: E2E30_12685.
NAD+ <=> NADP+. NADPH + NAD+ + H+ <=> NADP+ + NADH + H+ (R13176, EC 7.1.1.1). Catalysed by proton-translocating NAD(P)+ transhydrogenase subunit alpha: E2E30_17535, E2E30_17550; proton-translocating NAD(P)+ transhydrogenase subunit beta: E2E30_17555.
dGDP <=> dGTP. dGTP + Pyruvate <=> dGDP + Phosphoenolpyruvate (R01858, EC 2.7.1.40). Catalysed by pyruvate kinase: pyk.
dGDP <=> dGMP. ATP + dGMP <=> ADP + dGDP (R02090, EC 2.7.4.8). Catalysed by guanylate kinase: E2E30_12455.
dCDP <=> dCMP. ATP + dCMP <=> ADP + dCDP (R01665, EC 2.7.4.25). Catalysed by CMP/dCMP kinase: E2E30_07395.
4-Methyl-2-oxopentanoate <=> L-Leucine. L-Leucine + H2O + NAD+ <=> 4-Methyl-2-oxopentanoate + Ammonia + NADH + H+ (R01088, EC 1.4.1.9). Catalysed by leucine dehydrogenase: E2E30_07170.
Links Enzyme N6-(lipoyl)lysine + 4-Methyl-2-oxopentanoate and [Dihydrolipoyllysine-residue (2-methylpropanoyl)transferase] S-(3-methylbutanoyl)dihydrolipoyllysine. 4-Methyl-2-oxopentanoate + Enzyme N6-(lipoyl)lysine <=> [Dihydrolipoyllysine-residue (2-methylpropanoyl)transferase] S-(3-methylbutanoyl)dihydrolipoyllysine + CO2 (R01702, EC 1.2.4.4). Catalysed by 2-oxoisovalerate dehydrogenase E1 component subunit alpha: E2E30_17955; 2-oxoisovalerate dehydrogenase E1 component subunit beta: E2E30_17960.
L-Alanine <=> Pyruvate. L-Alanine + NAD+ + H2O <=> Pyruvate + Ammonia + NADH + H+ (R00396, EC 1.4.1.1). Catalysed by alanine dehydrogenase: ald (E2E30_03695).
L-Alanine <=> D-Alanine (R00401, EC 5.1.1.1). Catalysed by alanine racemase: E2E30_00805.
4-Guanidinobutanamide <=> 4-Guanidinobutanoate. 4-Guanidinobutanamide + H2O <=> 4-Guanidinobutanoate + Ammonia (R03180, EC 3.5.1.4). Catalysed by amidase: E2E30_01770, E2E30_10015.
Indole <=> L-Tryptophan. L-Serine + Indole <=> L-Tryptophan + H2O (R00674, EC 4.2.1.20). Catalysed by tryptophan synthase alpha chain: E2E30_08380; tryptophan synthase beta chain: trpB.
Pyridoxal phosphate <=> Pyridoxamine phosphate. Pyridoxamine phosphate + H2O + Oxygen <=> Pyridoxal phosphate + Ammonia + Hydrogen peroxide (R00277, EC 1.4.3.5). Catalysed by pyridoxamine 5'-phosphate oxidase: pdxH.
D-Gluconic acid <=> D-Glucono-1,5-lactone. D-Glucono-1,5-lactone + H2O <=> D-Gluconic acid (R01519, EC 3.1.1.17). Catalysed by gluconolactonase: E2E30_04685, E2E30_07500.
D-Glucono-1,5-lactone <=> beta-D-Glucose. beta-D-Glucose + NAD+ <=> D-Glucono-1,5-lactone + NADH + H+ (R01520, EC 1.1.1.47). Catalysed by glucose 1-dehydrogenase: E2E30_12890.
D-Glucono-1,5-lactone <=> beta-D-Glucose. beta-D-Glucose + NADP+ <=> D-Glucono-1,5-lactone + NADPH + H+ (R01521, EC 1.1.1.47). Catalysed by glucose 1-dehydrogenase: E2E30_12890.
2-Dehydro-3-deoxy-D-gluconate <=> (4S)-4,6-Dihydroxy-2,5-dioxohexanoate. 2-Dehydro-3-deoxy-D-gluconate + NAD+ <=> (4S)-4,6-Dihydroxy-2,5-dioxohexanoate + NADH + H+ (R01542, EC 1.1.1.127). Catalysed by 2-dehydro-3-deoxy-D-gluconate 5-dehydrogenase: kduD (E2E30_16465).
O-Phospho-L-serine <=> L-Cysteine. O-Phospho-L-serine + Hydrogen sulfide <=> L-Cysteine + Orthophosphate (R07274, EC 2.5.1.47). Catalysed by cysteine synthase: cysK, E2E30_11790.
Thiamine <=> 5-(2-Hydroxyethyl)-4-methylthiazole + 4-Amino-5-hydroxymethyl-2-methylpyrimidine. Thiamine + H2O <=> 4-Amino-5-hydroxymethyl-2-methylpyrimidine + 5-(2-Hydroxyethyl)-4-methylthiazole + H+ (R02133, EC 3.5.99.2). Catalysed by thiaminase (transcriptional activator TenA): E2E30_04960.
4-Amino-5-aminomethyl-2-methylpyrimidine <=> 4-Amino-5-hydroxymethyl-2-methylpyrimidine. 4-Amino-5-aminomethyl-2-methylpyrimidine + H2O <=> 4-Amino-5-hydroxymethyl-2-methylpyrimidine + Ammonia (R09993, EC 3.5.99.2). Catalysed by thiaminase (transcriptional activator TenA): E2E30_04960.
Tryptamine <=> Indole-3-acetaldehyde. Tryptamine + H2O + Oxygen <=> Indole-3-acetaldehyde + Ammonia + Hydrogen peroxide (R02173, EC 1.4.3.4). Catalysed by monoamine oxidase: E2E30_02070.
Thymidine <=> dTMP. ATP + Thymidine <=> ADP + dTMP (R01567, EC 2.7.1.21). Catalysed by thymidine kinase: E2E30_12130.
dTTP <=> dTMP. dTTP + H2O <=> dTMP + Diphosphate (R11323, EC 3.6.1.9, 3.6.1.-). Catalysed by nucleoside triphosphate diphosphatase: mazG; nucleoside triphosphate pyrophosphatase: maf, E2E30_15445.
Thymidine <=> dTMP. dTMP + H2O <=> Thymidine + Orthophosphate (R01569, EC 3.1.3.5). Catalysed by 5'/3'-nucleotidase: surE.
Toluene <=> o-Cresol. Toluene + Oxygen + NADH + H+ <=> o-Cresol + NAD+ + H2O (R03560, EC 1.14.13.243). Catalysed by phenol/toluene 2-monooxygenase (NADH) P3/A3: E2E30_19870; phenol/toluene 2-monooxygenase (NADH) P1/A1: E2E30_19880; phenol/toluene 2-monooxygenase (NADH) P2/A2: E2E30_19875; phenol/toluene 2-monooxygenase (NADH) P4/A4: E2E30_19865; phenol/toluene 2-monooxygenase (NADH) P5/A5: E2E30_19860; phenol/toluene 2-monooxygenase (NADH) P0/A0: E2E30_19885.
o-Cresol <=> 2,3-Dihydroxytoluene. o-Cresol + Oxygen + NADH + H+ <=> 2,3-Dihydroxytoluene + NAD+ + H2O (R03608, EC 1.14.13.243). Catalysed by phenol/toluene 2-monooxygenase (NADH) P3/A3: E2E30_19870; phenol/toluene 2-monooxygenase (NADH) P1/A1: E2E30_19880; phenol/toluene 2-monooxygenase (NADH) P2/A2: E2E30_19875; phenol/toluene 2-monooxygenase (NADH) P4/A4: E2E30_19865; phenol/toluene 2-monooxygenase (NADH) P5/A5: E2E30_19860; phenol/toluene 2-monooxygenase (NADH) P0/A0: E2E30_19885.
7,8-Diaminononanoate <=> 8-Amino-7-(carboxyamino)nonanoate. 7,8-Diaminononanoate + CO2 <=> 8-Amino-7-(carboxyamino)nonanoate (R12933, EC 6.3.3.3). Catalysed by dethiobiotin synthetase: bioD.
3-Hydroxypimeloyl-CoA <=> 3-Oxopimeloyl-CoA. 3-Hydroxypimeloyl-CoA + NAD+ <=> 3-Oxopimeloyl-CoA + NADH + H+ (R05305, EC 1.1.1.35). Catalysed by 3-hydroxyacyl-CoA dehydrogenase: E2E30_10010.
3-Oxopimeloyl-CoA <=> Glutaryl-CoA. 3-Oxopimeloyl-CoA + CoA <=> Glutaryl-CoA + Acetyl-CoA (R05586, EC 2.3.1.16). Catalysed by acetyl-CoA acyltransferase: E2E30_02665, E2E30_12045, E2E30_17975.
Biotin <=> Biotinyl-5'-AMP. ATP + Biotin <=> Diphosphate + Biotinyl-5'-AMP (R01074, EC 6.3.4.15). Catalysed by BirA family transcriptional regulator, biotin operon repressor / biotin---[acetyl-CoA-carboxylase] ligase: E2E30_09800.
Biotinyl-5'-AMP <=> Holo-[carboxylase]. Biotinyl-5'-AMP + Apo-[carboxylase] <=> AMP + Holo-[carboxylase] (R05145, EC 6.3.4.15). Catalysed by BirA family transcriptional regulator, biotin operon repressor / biotin---[acetyl-CoA-carboxylase] ligase: E2E30_09800.
HCO3- <=> CO2. HCO3- + H+ <=> CO2 + H2O (R10092, EC 4.2.1.1). Catalysed by carbonic anhydrase: E2E30_06095, E2E30_12230.
Maltose <=> D-Glucose. Maltose + H2O <=> 2 D-Glucose (R00028, EC 3.2.1.20). Catalysed by alpha-glucosidase: E2E30_06890, E2E30_06900, E2E30_18160.
Tetrahydrobiopterin <=> 4a-Hydroxytetrahydrobiopterin. L-Phenylalanine + Tetrahydrobiopterin + Oxygen <=> L-Tyrosine + 4a-Hydroxytetrahydrobiopterin (R07211, EC 1.14.16.1). Catalysed by phenylalanine-4-hydroxylase: E2E30_01110.
4a-Hydroxytetrahydrobiopterin <=> Dihydrobiopterin. 4a-Hydroxytetrahydrobiopterin <=> Dihydrobiopterin + H2O (R04734, EC 4.2.1.96). Catalysed by 4a-hydroxytetrahydrobiopterin dehydratase: E2E30_16920.
Tetrahydrobiopterin <=> 7,8-Dihydrobiopterin. Tetrahydrobiopterin + NADP+ <=> 7,8-Dihydrobiopterin + NADPH + H+ (R11765, EC 1.5.1.3). Catalysed by dihydrofolate reductase: E2E30_00310.
Naringenin <=> Naringenin 7-O-beta-D-glucoside. Naringenin 7-O-beta-D-glucoside + H2O <=> Naringenin + beta-D-Glucose (R13081, EC 3.2.1.21). Catalysed by beta-glucosidase: E2E30_05220, E2E30_05415, bglX, E2E30_09715, E2E30_10235, E2E30_12810, E2E30_12830, E2E30_16795; beta-glucosidase: E2E30_17810, E2E30_17820.
Tyramine <=> 4-Hydroxyphenylacetaldehyde. Tyramine + H2O + Oxygen <=> 4-Hydroxyphenylacetaldehyde + Ammonia + Hydrogen peroxide (R02382, EC 1.4.3.4). Catalysed by monoamine oxidase: E2E30_02070.
1-Hydroxy-1,2-dihydrolycopene <=> 3,4-Dihydroanhydrorhodovibrin. 1-Hydroxy-1,2-dihydrolycopene + S-Adenosyl-L-methionine <=> 3,4-Dihydroanhydrorhodovibrin + S-Adenosyl-L-homocysteine (R07527, EC 2.1.1.210). Catalysed by demethylspheroidene O-methyltransferase: E2E30_16255.
3,4-Dihydroanhydrorhodovibrin <=> 3',4'-Dihydrorhodovibrin. 3,4-Dihydroanhydrorhodovibrin + H2O <=> 3',4'-Dihydrorhodovibrin (R07528, EC 4.2.1.131). Catalysed by carotenoid 1,2-hydratase: E2E30_16245.
3',4'-Dihydrorhodovibrin <=> 3,4,3',4'-Tetrahydrospirilloxanthin. 3',4'-Dihydrorhodovibrin + S-Adenosyl-L-methionine <=> 3,4,3',4'-Tetrahydrospirilloxanthin + S-Adenosyl-L-homocysteine (R07529, EC 2.1.1.210). Catalysed by demethylspheroidene O-methyltransferase: E2E30_16255.
(S)-4-Hydroxymandelonitrile <=> Dhurrin. Dhurrin + H2O <=> (S)-4-Hydroxymandelonitrile + beta-D-Glucose (R10035, EC 3.2.1.21). Catalysed by beta-glucosidase: E2E30_05220, E2E30_05415, bglX, E2E30_09715, E2E30_10235, E2E30_12810, E2E30_12830, E2E30_16795; beta-glucosidase: E2E30_17810, E2E30_17820.
Reduced FMN <=> FMN. Reduced FMN + NADP+ <=> FMN + NADPH + H+ (R05706, EC 1.5.1.38). Catalysed by FMN reductase: E2E30_15790.
Reduced FMN <=> Dimethylbenzimidazole. Reduced FMN + Oxygen <=> Dimethylbenzimidazole + D-Erythrose 4-phosphate + H2O (R09083, EC 1.13.11.79). Catalysed by 5,6-dimethylbenzimidazole synthase: bluB (E2E30_05065).
2-Hydroxy-5-carboxymethylmuconate semialdehyde <=> 5-Carboxymethyl-2-hydroxymuconate. 2-Hydroxy-5-carboxymethylmuconate semialdehyde + NADP+ + H2O <=> 5-Carboxymethyl-2-hydroxymuconate + NADPH + H+ (R04419, EC 1.1.1.312). Catalysed by 2-hydroxy-4-carboxymuconate semialdehyde hemiacetal dehydrogenase: E2E30_05185.
Formaldehyde <=> Formate. Formaldehyde + NAD+ + H2O <=> Formate + NADH + H+ (R00604, EC 1.2.1.46). Catalysed by glutathione-independent formaldehyde dehydrogenase: E2E30_18995, E2E30_19370.
S-(Hydroxymethyl)glutathione <=> S-Formylglutathione. S-(Hydroxymethyl)glutathione + NAD+ <=> S-Formylglutathione + NADH + H+ (R06983, EC 1.1.1.284). Catalysed by S-(hydroxymethyl)glutathione dehydrogenase / alcohol dehydrogenase: E2E30_06390, E2E30_10050, E2E30_19000, E2E30_19360.
S-Formylglutathione <=> Formate. S-Formylglutathione + H2O <=> Formate + Glutathione (R00527, EC 3.1.2.12). Catalysed by S-formylglutathione hydrolase: fghA (E2E30_02870), fghA (E2E30_19010), fghA (E2E30_19350).
Molybdoenzyme molybdenum cofactor <=> Guanylyl molybdenum cofactor. Molybdoenzyme molybdenum cofactor + GTP <=> Guanylyl molybdenum cofactor + Diphosphate (R11581, EC 2.7.7.77). Catalysed by molybdenum cofactor guanylyltransferase: E2E30_08300.
Molybdoenzyme molybdenum cofactor <=> Cytidylyl molybdenum cofactor. Molybdoenzyme molybdenum cofactor + CTP <=> Cytidylyl molybdenum cofactor + Diphosphate (R11582, EC 2.7.7.76). Catalysed by molybdenum cofactor cytidylyltransferase: E2E30_01135.
Ureidoacrylate <=> Aminoacrylate. Ureidoacrylate + H2O <=> Aminoacrylate + Carbamate (R09980, EC 3.5.1.110). Catalysed by ureidoacrylate peracid hydrolase: rutB.
Dopamine <=> 3,4-Dihydroxyphenylacetaldehyde. Dopamine + H2O + Oxygen <=> 3,4-Dihydroxyphenylacetaldehyde + Ammonia + Hydrogen peroxide (R04300, EC 1.4.3.4). Catalysed by monoamine oxidase: E2E30_02070.
3-Methoxytyramine <=> 3-Methoxy-4-hydroxyphenylacetaldehyde. 3-Methoxytyramine + H2O + Oxygen <=> 3-Methoxy-4-hydroxyphenylacetaldehyde + Hydrogen peroxide + Ammonia (R04890, EC 1.4.3.4). Catalysed by monoamine oxidase: E2E30_02070.
5-Oxoproline <=> L-Glutamate. ATP + 5-Oxoproline + 2 H2O <=> ADP + Orthophosphate + L-Glutamate (R00251, EC 3.5.2.9). Catalysed by 5-oxoprolinase (ATP-hydrolysing): E2E30_12740.
Propanoate <=> Propanoyl-CoA. ATP + Propanoate + CoA <=> AMP + Diphosphate + Propanoyl-CoA (R00925, EC 6.2.1.1). Catalysed by acetyl-CoA synthetase: acs.
Propanoate <=> Propanoyl phosphate. ATP + Propanoate <=> ADP + Propanoyl phosphate (R01353, EC 2.7.2.1). Catalysed by acetate kinase: E2E30_06570.
myo-Inositol 4-phosphate <=> myo-Inositol. myo-Inositol 4-phosphate + H2O <=> myo-Inositol + Orthophosphate (R01186, EC 3.1.3.25). Catalysed by myo-inositol-1(or 4)-monophosphatase: E2E30_02500, E2E30_09880.
Agmatine <=> N-Carbamoylputrescine. Agmatine + H2O <=> N-Carbamoylputrescine + Ammonia (R01416, EC 3.5.3.12). Catalysed by agmatine deiminase: E2E30_16030.
N-Carbamoylputrescine <=> Putrescine. N-Carbamoylputrescine + H2O <=> Putrescine + CO2 + Ammonia (R01152, EC 3.5.1.53). Catalysed by N-carbamoylputrescine amidase: aguB (E2E30_16040).
4-Aminobutyraldehyde <=> 4-Aminobutanoate. 4-Aminobutyraldehyde + NADP+ + H2O <=> 4-Aminobutanoate + NADPH + H+ (R01986, EC 1.2.1.3). Catalysed by aldehyde dehydrogenase (NAD+): E2E30_02755, E2E30_04370.
4-Aminobutyraldehyde <=> 4-Aminobutanoate. 4-Aminobutyraldehyde + NAD+ + H2O <=> 4-Aminobutanoate + NADH + H+ (R02549, EC 1.2.1.3). Catalysed by aldehyde dehydrogenase (NAD+): E2E30_02755, E2E30_04370.
L-Noradrenaline <=> 3,4-Dihydroxymandelaldehyde. L-Noradrenaline + H2O + Oxygen <=> 3,4-Dihydroxymandelaldehyde + Ammonia + Hydrogen peroxide (R02532, EC 1.4.3.4). Catalysed by monoamine oxidase: E2E30_02070.
3,4-Dihydroxymandelaldehyde <=> L-Adrenaline. L-Adrenaline + H2O + Oxygen <=> 3,4-Dihydroxymandelaldehyde + Methylamine + Hydrogen peroxide (R02919, EC 1.4.3.4). Catalysed by monoamine oxidase: E2E30_02070.
L-Metanephrine <=> 3-Methoxy-4-hydroxyphenylglycolaldehyde. L-Metanephrine + H2O + Oxygen <=> 3-Methoxy-4-hydroxyphenylglycolaldehyde + Hydrogen peroxide + Methylamine (R04894, EC 1.4.3.4). Catalysed by monoamine oxidase: E2E30_02070.
3,4-Dihydroxymandelaldehyde <=> 3,4-Dihydroxyphenylethyleneglycol. 3,4-Dihydroxyphenylethyleneglycol + NAD+ <=> 3,4-Dihydroxymandelaldehyde + NADH + H+ (R04880, EC 1.1.1.1). Catalysed by S-(hydroxymethyl)glutathione dehydrogenase / alcohol dehydrogenase: E2E30_06390, E2E30_10050, E2E30_19000, E2E30_19360; alcohol dehydrogenase, propanol-preferring: adhP.
L-Normetanephrine <=> 3-Methoxy-4-hydroxyphenylglycolaldehyde. L-Normetanephrine + H2O + Oxygen <=> 3-Methoxy-4-hydroxyphenylglycolaldehyde + Ammonia + Hydrogen peroxide (R04893, EC 1.4.3.4). Catalysed by monoamine oxidase: E2E30_02070.
L-Glutamate 5-semialdehyde <=> L-Glutamate. L-Glutamate 5-semialdehyde + NAD+ + H2O <=> L-Glutamate + NADH + H+ (R00245, EC 1.2.1.88). Catalysed by RHH-type transcriptional regulator, proline utilization regulon repressor / proline dehydrogenase / delta 1-pyrroline-5-carboxylate dehydrogenase: putA.
3'-Phosphoadenylyl sulfate <=> Adenylyl sulfate. 3'-Phosphoadenylyl sulfate + H2O <=> Adenylyl sulfate + Orthophosphate (R00508, EC 3.1.3.7). Catalysed by 3'(2'), 5'-bisphosphate nucleotidase: E2E30_08845.
Parapyruvate <=> Pyruvate. Parapyruvate <=> 2 Pyruvate (R00008, EC 4.1.3.17). Catalysed by 4-hydroxy-4-methyl-2-oxoglutarate aldolase: ligK (E2E30_05150).
D-Galactose <=> D-Galactono-1,4-lactone. D-Galactose + NAD+ <=> D-Galactono-1,4-lactone + NADH + H+ (R01094, EC 1.1.1.48). Catalysed by D-galactose 1-dehydrogenase: E2E30_06315.
D-Galactose <=> D-Galactono-1,4-lactone. D-Galactose + NADP+ <=> D-Galactono-1,4-lactone + NADPH + H+ (R01097, EC 1.1.1.48). Catalysed by D-galactose 1-dehydrogenase: E2E30_06315.
Arabinan <=> L-Arabinose. Arabinan + H2O <=> Arabinan + L-Arabinose (R01762, EC 3.2.1.55). Catalysed by alpha-L-arabinofuranosidase: E2E30_14400.
Lactose <=> alpha-D-Glucose + D-Galactose. Lactose + H2O <=> alpha-D-Glucose + D-Galactose (R01678, EC 3.2.1.23). Catalysed by beta-galactosidase: E2E30_00620, E2E30_09735, E2E30_10185.
Raffinose <=> Sucrose. Raffinose + H2O <=> D-Galactose + Sucrose (R01103, EC 3.2.1.22). Catalysed by alpha-galactosidase: E2E30_00535.
Melibiose <=> D-Glucose. Melibiose + H2O <=> D-Galactose + D-Glucose (R01101, EC 3.2.1.22). Catalysed by alpha-galactosidase: E2E30_00535.
D-Gal alpha 1->6D-Gal alpha 1->6D-Glucose <=> D-Galactose. D-Gal alpha 1->6D-Gal alpha 1->6D-Glucose + H2O <=> D-Galactose + Melibiose (R05549, EC 3.2.1.22). Catalysed by alpha-galactosidase: E2E30_00535.
Raffinose <=> Stachyose. Stachyose + H2O <=> Raffinose + D-Galactose (R03634, EC 3.2.1.22). Catalysed by alpha-galactosidase: E2E30_00535.
sn-Glycerol 3-phosphate <=> Glycerone phosphate. sn-Glycerol 3-phosphate + NAD+ <=> Glycerone phosphate + NADH + H+ (R00842, EC 1.1.1.94). Catalysed by glycerol-3-phosphate dehydrogenase (NAD(P)+): E2E30_15715.
sn-Glycerol 3-phosphate <=> Glycerone phosphate. sn-Glycerol 3-phosphate + NADP+ <=> Glycerone phosphate + NADPH + H+ (R00844, EC 1.1.1.94). Catalysed by glycerol-3-phosphate dehydrogenase (NAD(P)+): E2E30_15715.
sn-Glycerol 3-phosphate <=> Glycerol. ATP + Glycerol <=> ADP + sn-Glycerol 3-phosphate (R00847, EC 2.7.1.30). Catalysed by glycerol kinase: E2E30_09985.
sn-Glycerol 3-phosphate <=> 1-Acyl-sn-glycerol 3-phosphate. Acyl phosphate + sn-Glycerol 3-phosphate <=> 1-Acyl-sn-glycerol 3-phosphate + Orthophosphate (R12241, EC 2.3.1.275). Catalysed by acyl phosphate:glycerol-3-phosphate acyltransferase: plsY (E2E30_15930).
N-Acetyl-D-glucosamine 6-phosphate <=> D-Glucosamine 6-phosphate. N-Acetyl-D-glucosamine 6-phosphate + H2O <=> D-Glucosamine 6-phosphate + Acetate (R02059, EC 3.5.1.25). Catalysed by N-acetylglucosamine-6-phosphate deacetylase: nagA (E2E30_09750).
3-(Methylthio)propanoate <=> 1,2-Dihydroxy-5-(methylthio)pent-1-en-3-one. 1,2-Dihydroxy-5-(methylthio)pent-1-en-3-one + Oxygen <=> 3-(Methylthio)propanoate + Formate + CO (R07363, EC 1.13.11.53). Catalysed by 1,2-dihydroxy-3-keto-5-methylthiopentene dioxygenase: E2E30_02405.
Phytic acid <=> Inositol 1,2,3,5,6-pentakisphosphate. Phytic acid + H2O <=> Inositol 1,2,3,5,6-pentakisphosphate + Orthophosphate (R03372, EC 3.1.3.26). Catalysed by 4-phytase / acid phosphatase: E2E30_12160.
Lactosylceramide <=> Globotriaosylceramide. H2O + Globotriaosylceramide <=> D-Galactose + Lactosylceramide (R05961, EC 3.2.1.22). Catalysed by alpha-galactosidase: E2E30_00535.
Globotriaosylceramide <=> Globoside. H2O + Globoside <=> N-Acetyl-D-galactosamine + Globotriaosylceramide (R05963, EC 3.2.1.52). Catalysed by hexosaminidase: E2E30_09725.
GM3 <=> GM2. GM2 + H2O <=> GM3 + N-Acetyl-D-galactosamine (R06004, EC 3.2.1.52). Catalysed by hexosaminidase: E2E30_09725.
Pectate <=> D-Galacturonate. Pectate + H2O <=> D-Galacturonate + Pectate (R01982, EC 3.2.1.15). Catalysed by polygalacturonase: E2E30_06240.
4-(4-Deoxy-alpha-D-gluc-4-enuronosyl)-D-galacturonate <=> 5-Dehydro-4-deoxy-D-glucuronate. 4-(4-Deoxy-alpha-D-gluc-4-enuronosyl)-D-galacturonate <=> 2 5-Dehydro-4-deoxy-D-glucuronate (R04382, EC 4.2.2.6). Catalysed by oligogalacturonide lyase: E2E30_13645.
5-Dehydro-4-deoxy-D-glucuronate <=> (4S)-4,6-Dihydroxy-2,5-dioxohexanoate (R04383, EC 5.3.1.17). Catalysed by 4-deoxy-L-threo-5-hexosulose-uronate ketol-isomerase: kduI (E2E30_13775), kduI (E2E30_16460).
Digalacturonate <=> 4-Deoxy-L-threo-hex-4-enopyranuronate. Digalacturonate <=> 4-Deoxy-L-threo-hex-4-enopyranuronate + D-Galacturonate (R13198, EC 4.2.2.6). Catalysed by oligogalacturonide lyase: E2E30_13645.
CDP-diacylglycerol <=> Phosphatidylglycerophosphate. CDP-diacylglycerol + sn-Glycerol 3-phosphate <=> CMP + Phosphatidylglycerophosphate (R01801, EC 2.7.8.5). Catalysed by CDP-diacylglycerol---glycerol-3-phosphate 3-phosphatidyltransferase: pgsA (E2E30_08190).
Cardiolipin <=> Phosphatidylglycerol. 2 Phosphatidylglycerol <=> Cardiolipin + Glycerol (R07390, EC 2.7.8.-). Catalysed by cardiolipin synthase A/B: E2E30_05275, E2E30_14815.
D-Glucose 6-phosphate <=> D-Glucose. ATP + D-Glucose <=> ADP + D-Glucose 6-phosphate (R00299, EC 2.7.1.2). Catalysed by glucokinase: glk.
D-Glucose 6-phosphate <=> D-Fructose 6-phosphate (R00771, EC 5.3.1.9). Catalysed by glucose-6-phosphate isomerase: E2E30_12655.
Lactosylceramide <=> Glucosylceramide. Lactosylceramide + H2O <=> Glucosylceramide + D-Galactose (R03355, EC 3.2.1.23). Catalysed by beta-galactosidase: E2E30_00620, E2E30_09735, E2E30_10185.
Lactosylceramide sulfate <=> Gangliotriaosylceramide-II3 sulfate. Gangliotriaosylceramide-II3 sulfate + H2O <=> Lactosylceramide sulfate + N-Acetyl-D-galactosamine (R12963, EC 3.2.1.52). Catalysed by hexosaminidase: E2E30_09725.
Glutathione <=> Cys-Gly. Glutathione + H2O <=> Cys-Gly + L-Glutamate (R00494, EC 3.4.19.13). Catalysed by gamma-glutamyltranspeptidase / glutathione hydrolase: ggt (E2E30_02095).
Cys-Gly <=> Glycine + L-Cysteine. Cys-Gly + H2O <=> L-Cysteine + Glycine (R00899, EC 3.4.11.1, 3.4.11.2). Catalysed by leucyl aminopeptidase: E2E30_03335, E2E30_06015; aminopeptidase N: pepN (E2E30_15760).
Glutathione <=> (5-L-Glutamyl)-L-amino acid. Glutathione + L-Amino acid <=> Cys-Gly + (5-L-Glutamyl)-L-amino acid (R01262, EC 2.3.2.2). Catalysed by gamma-glutamyltranspeptidase / glutathione hydrolase: ggt.
Glutathione <=> R-S-Glutathione. RX + Glutathione <=> Halide + R-S-Glutathione (R03522, EC 2.5.1.18). Catalysed by glutathione S-transferase: E2E30_00995, E2E30_07050, E2E30_07520, E2E30_12310, E2E30_13865, E2E30_18350, E2E30_18370.
R-S-Glutathione <=> R-S-Cysteinylglycine. R-S-Glutathione + H2O <=> R-S-Cysteinylglycine + L-Glutamate (R03916, EC 2.3.2.2). Catalysed by gamma-glutamyltranspeptidase / glutathione hydrolase: ggt.
R-S-Cysteinylglycine <=> S-Substituted L-cysteine. R-S-Cysteinylglycine + H2O <=> S-Substituted L-cysteine + Glycine (R04951, EC 3.4.11.1, 3.4.11.2). Catalysed by leucyl aminopeptidase: E2E30_03335, E2E30_06015; aminopeptidase N: pepN.
Glutathione disulfide <=> Glutathione. 2 Glutathione + NADP+ <=> Glutathione disulfide + NADPH + H+ (R00115, EC 1.8.1.7). Catalysed by glutathione reductase (NADPH): gorA (E2E30_12645).
Glutathione disulfide <=> Glutathione. Hydrogen peroxide + 2 Glutathione <=> Glutathione disulfide + 2 H2O (R00274, EC 1.11.1.9). Catalysed by glutathione peroxidase: E2E30_05795.
Glutathione disulfide <=> Glutathione. 2 Glutathione + ROOH <=> Glutathione disulfide + H2O + ROH (R12578, EC 1.11.1.27). Catalysed by glutaredoxin/glutathione-dependent peroxiredoxin: E2E30_04095.
Nitroalkane <=> Nitrite. Ethylnitronate + Oxygen + Reduced FMN <=> Acetaldehyde + Nitrite + FMN + H2O (R00025, EC 1.13.12.16). Catalysed by nitronate monooxygenase: E2E30_04230, E2E30_13280, E2E30_18740.
Peptide <=> L-Proline. Peptide + H2O <=> L-Proline + Peptide (R00135, EC 3.4.11.5). Catalysed by proline iminopeptidase: pip (E2E30_17990).
